One subsystem of iRhto1108C (ranaabarghout/kinGEMs), a genome-scale metabolic model of an organism or community that the file does not name: 8 reactions and 7 genes.
The model file names no subsystems; reactions are grouped by the subsystem or pathway that their identifiers have in BiGG, VMH, KEGG or MetaCyc, so a group may be only a fragment of its pathway.

1. alanine glyoxylate aminotransferase, EC 2.6.1.44
   L-alanine + glyoxylate → L-glycine + pyruvate  (cytoplasm)
   Genes: AGX1

2. glycine hydroxymethyltransferase, EC 2.1.2.1
   L-serine + THF ⇌ L-glycine + H2O + 5,10-methylenetetrahydrofolate  (cytoplasm)
   Genes: SHM2

3. Acetyl-CoA:glycine C-acetyltransferase, EC 2.3.1.29
   L-2-amino-3-oxobutanoate + coenzyme A → acetyl-CoA + L-glycine  (cytoplasm)
   Note: This rxn should be shut down since it does not have GPR and can participate in cytosolic acetyl-CoA production (I would call it glycine shuttle). There is no literature about such function. Closed in the default model.

4. phosphoglycerate dehydrogenase, EC 1.1.1.95
   3-phosphoglycerate + NAD → 3-phospho-hydroxypyruvate + H+ + NADH  (cytoplasm)
   Genes: SER33 or GOR1 or SER33,SER3

5. phosphoserine transaminase, EC 2.6.1.52
   3-phospho-hydroxypyruvate + L-glutamate → 2-oxoglutarate + 3-phospho-serine  (cytoplasm)
   Genes: SER1

6. phosphoserine phosphatase (L-serine), EC 3.1.3.3
   H2O + 3-phospho-serine → phosphate + L-serine  (cytoplasm)
   Genes: GOR1

7. L-serine deaminase, EC 4.3.1.17
   L-serine → ammonium + pyruvate  (cytoplasm)
   Genes: rt0848

8. glycine hydroxymethyltransferase, EC 2.1.2.1
   L-serine + THF ⇌ L-glycine + H2O + 5,10-methylenetetrahydrofolate  (mitochondrion)
   Genes: unknown gene

Genes: AGX1, SHM2, SER33, GOR1, SER33,SER3, SER1, rt0848

Subsystem: Glycine and Serine Metabolism